One subsystem of blankName (saracardoso/Metabolic_Models), a genome-scale metabolic model of Homo sapiens: 12 reactions and 9 genes.

1. MAR07128, EC 2.7.7.4
   ATP + H+ + selenate -> adenylylselenate + PPi  (cytosol)
   Genes: PAPSS1 or PAPSS2
   KEGG R04929; MetaNetX MNXR104310, MNXR109227

2. MAR07129, EC 2.7.1.25
   adenylylselenate + ATP -> 3-phosphoadenylylselenate + ADP + H+  (cytosol)
   Genes: PAPSS1 or PAPSS2
   KEGG R04928; MetaNetX MNXR109226, MNXR95491

3. MAR07130
   3-phosphoadenylylselenate + NADPH -> H+ + NADP+ + PAP + selenite  (cytosol)
   KEGG R04940; MetaNetX MNXR109237

4. MAR07131, EC 1.8.1.9
   4 H+ + 3 NADPH + selenite <-> 3 H2O + 3 NADP+ + selenide  (cytosol)
   Genes: TXNRD2 or TXNRD3 or TXNRD1
   KEGG R03596; MetaNetX MNXR108282

5. MAR07133, EC 4.4.1.16
   alanine + H+ + pyridoxal-phosphate + selenide <-> pyridoxine-phosphate + selenocysteine  (cytosol)
   Genes: SCLY
   KEGG R03599; MetaNetX MNXR104312, MNXR108284

6. MAR07140, EC 2.1.1.9
   H+ + SAH + se-methyl-L-selenocysteine <-> SAM + selenocysteine  (cytosol)
   KEGG R04931; MetaNetX MNXR109228

7. MAR07137, EC 4.4.1.1
   H2O + selenomethionine <-> 2-oxobutyrate + H+ + methaneselenol + NH3  (cytosol)
   Genes: CTH
   KEGG R04770; MetaNetX MNXR109104

8. MAR07141, EC 4.4.1.16
   H2O + se-methyl-L-selenocysteine -> H+ + methaneselenol + NH3 + pyruvate  (cytosol)
   Genes: SCLY
   KEGG R09366; MetaNetX MNXR112795

9. MAR07647, EC 1.4.3.3
   D-alanine + H2O + O2 -> H+ + H2O2 + NH3 + pyruvate  (peroxisome)
   Genes: DAO
   KEGG R05861; MetaNetX MNXR97134 Closed in the default model.

10. MAR08689, EC 1.4.3.3
   D-arginine + H2O + O2 -> 5-guanidino-2-oxopentanoate + H+ + H2O2 + NH3  (peroxisome)
   Genes: DAO
   KEGG R02923; MetaNetX MNXR97151

11. MAR08690, EC 1.4.3.3
   D-ornithine + H2O + O2 -> 5-amino-2-oxopentanoic acid + H+ + H2O2 + NH3  (peroxisome)
   Genes: DAO
   KEGG R02457; MetaNetX MNXR97763

12. MAR13083
   H+ + hypotaurine + NADH + O2 -> H2O + NAD+ + taurine  (cytosol)
   Genes: FMO1
   Evidence: PMID 32156684 Closed in the default model.

Genes: PAPSS1, PAPSS2, TXNRD2, TXNRD3, TXNRD1, SCLY, CTH, DAO, FMO1

Subsystem: Metabolism of other amino acids